One subsystem of agita_genomic (mishakula-group/Dechloromonas_agitata_GSM), a genome-scale metabolic model of an organism or community that the file does not name: 3 reactions and 2 genes.

1. L-Leucine:2-oxoglutarate aminotransferase, EC 2.6.1.42
   2-Oxoglutarate-c0 + L-Leucine-c0 ⇌ L-Glutamate-c0 + 4MOP-c0  (cytosol)
   Genes: NZ_KI912532_1_1054905_1054018 or NZ_KI912532_1_3609769_3610662

2. L-Valine:2-oxoglutarate aminotransferase, EC 2.6.1.42
   2-Oxoglutarate-c0 + L-Valine-c0 ⇌ L-Glutamate-c0 + 3-Methyl-2-oxobutanoate-c0  (cytosol)
   Genes: NZ_KI912532_1_1054905_1054018 or NZ_KI912532_1_3609769_3610662

3. L-Isoleucine:2-oxoglutarate aminotransferase, EC 2.6.1.42
   2-Oxoglutarate-c0 + L-Isoleucine-c0 ⇌ L-Glutamate-c0 + 3MOP-c0  (cytosol)
   Genes: NZ_KI912532_1_1054905_1054018 or NZ_KI912532_1_3609769_3610662

Genes: NZ_KI912532_1_1054905_1054018, NZ_KI912532_1_3609769_3610662

Subsystem: L-leucine degradation V (oxidative Stickland reaction)